AGORA2 Escherichia coli DEC6B: Benzoate degradation
Organism: Escherichia coli DEC6B
3 reactions and 2 genes.

1. 3-oxoadipyl-CoA thiolase, EC 2.3.1.174
   Coenzyme A + 3-Oxoadipyl-CoA -> Acetyl-CoA + Succinyl-CoA  (cytosol)

2. 1,2-dihydrodihydroxybenzoate dehydrogenase, EC 1.3.1.25
   cis-1,2-dihydroxycyclohexa-3,5-diene-1-carboxylate + Nicotinamide adenine dinucleotide -> Catechol + Carbon dioxide + proton + Nicotinamide adenine dinucleotide - reduced  (cytosol)
   Genes: WP_000347651.1

3. benzoylformate carboxy-lyase
   Benzoylformate + proton <-> Benzaldehyde + Carbon dioxide  (cytosol)
   Genes: ECDEC6B_RS13115

Genes: WP_000347651.1, ECDEC6B_RS13115